Lactobacillus sakei strain RI-404 (Tjmoutinho/Lactobacillus): Thiamine metabolism
Organism: Latilactobacillus sakei
7 reactions and 9 genes.
The model file names no subsystems; reactions are grouped by the subsystem or pathway that their identifiers have in BiGG, VMH, KEGG or MetaCyc, so a group may be only a fragment of its pathway.

reaction | equation | compartment | EC | gene rule | PMID
rxn00440_c: ATP:thiamine diphosphotransferase | ATP + Thiamin <-> AMP + TPP + H+ | cytosol | 2.7.6.2 | 1599__SBML_DOT(SBML_DOT__peg_._281 | -
rxn00438_c: ATP:thiamin-phosphate phosphotransferase | ATP + H+ + Thiamine phosphate <-> ADP + TPP | cytosol | 2.7.4.16 | 1599__SBML_DOT(SBML_DOT__peg_._1257 | -
rxn01537_c: Thiamin hydrolase | H2O + Thiamin -> H+ + Toxopyrimidine + 4-Methyl-5--2-hydroxyethyl-thiazole | cytosol | 3.5.99.2 | 1599__SBML_DOT(SBML_DOT__peg_._1799 or 1599__SBML_DOT(SBML_DOT__peg_._1028 | -
rxn02484_c: ATP:4-amino-5-hydroxymethyl-2-methylpyrimidine 5-phosphotransferase | ATP + Toxopyrimidine <-> ADP + H+ + 4-Amino-5-phosphomethyl-2-methylpyrimidine | cytosol | 2.7.1.49 | 1599__SBML_DOT(SBML_DOT__peg_._1660 or 1599__SBML_DOT(SBML_DOT__peg_._496 | -
rxn03108_c: ATP:4-amino-2-methyl-5-phosphomethylpyrimidine phosphotransferase | ATP + H+ + 4-Amino-5-phosphomethyl-2-methylpyrimidine <-> ADP + 4-Amino-2-methyl-5-diphosphomethylpyrimidine | cytosol | 2.7.4.7 | 1599__SBML_DOT(SBML_DOT__peg_._1660 or 1599__SBML_DOT(SBML_DOT__peg_._496 | -
rxn02305_c: 2-methyl-4-amino-5-hydroxymethylpyrimidine-diphosphate:4-methyl-5-(2-phosphoethyl)-thiazole 2-methyl-4-aminopyridine-5-methenyltransferase | 4-Methyl-5--2-phosphoethyl-thiazole + 4-Amino-2-methyl-5-diphosphomethylpyrimidine <-> PPi + Thiamine phosphate | cytosol | 2.5.1.3 | 1599__SBML_DOT(SBML_DOT__peg_._497 | -
rxn03075_c: ATP:4-methyl-5-(2-hydroxyethyl)-thiazole 2-phosphotransferase | ATP + 4-Methyl-5--2-hydroxyethyl-thiazole <-> ADP + H+ + 4-Methyl-5--2-phosphoethyl-thiazole | cytosol | 2.7.1.50 | 1599__SBML_DOT(SBML_DOT__peg_._495 | -